Alanine and aspartate metabolism in Streptococcus mutans 5DC8
Subsystem of AGORA2 Streptococcus mutans 5DC8, a genome-scale metabolic model of Streptococcus mutans 5DC8, version 2.01. It holds 8 reactions and 12 genes.

1. Alanine Racemase (ALAR), EC 5.1.1.1
   L-alanine ⇌ D-alanine  (cytosol)
   Genes: WP_002264942.1 or D816_RS01565

2. D-alanine--D-alanine ligase (EC 6.3.2.4) (ALAALA)
   2 D-alanine + ATP → ADP + D-Alanyl-D-alanine + H+ + phosphate  (cytosol)

3. N-Acetyl-L-Aspartate Amidohydrolase (NACASPAH), EC 3.5.1.15
   N-acetyl-L-aspartate(2-) + H2O → Acetate + L-aspartate  (cytosol)
   Genes: D816_RS01610

4. Argininosuccinate Synthase (ARGSS), EC 6.3.4.5
   L-aspartate + ATP + L-citrulline → AMP + N(omega)-(L-Arginino)succinate + H+ + Diphosphate  (cytosol)
   Genes: WP_002262513.1 or D816_RS08235

5. Argininosuccinate Lyase (ARGSL), EC 4.3.2.1
   N(omega)-(L-Arginino)succinate ⇌ L-arginine + Fumarate  (cytosol)
   Genes: D816_RS08230 or WP_002262512.1

6. Asparagine Synthase (Glutamine-Hydrolysing) (ASNS1), EC 6.3.5.4
   L-aspartate + ATP + L-glutamine + H2O → AMP + L-asparagine + L-glutamate + H+ + Diphosphate  (cytosol)

7. L-Asparagine Amidohydrolase / Cyanoamino Acid Metabolism / Nitrogen Metabolism Ec:3.5.1.1 Ec:3.5.1.38 (r0127)
   L-asparagine + H2O → L-aspartate + Ammonium  (cytosol)
   Genes: WP_002263467.1 or D816_RS01580

8. Aspartate Transaminase (ASPTA), EC 2.6.1.1
   2-Oxoglutarate + L-aspartate ⇌ L-glutamate + Oxaloacetate  (cytosol)
   Genes: WP_002310343.1 or D816_RS06870 or D816_RS03890

Genes: WP_002264942.1, D816_RS01565, D816_RS08230, WP_002262512.1, WP_002262513.1, D816_RS08235, WP_002310343.1, D816_RS06870, D816_RS03890, D816_RS01610, WP_002263467.1, D816_RS01580